Pathway: Biosynthesis of nucleotide sugars - Mucilaginibacter robiniae
KEGG pathway mrob01250
Organism: Mucilaginibacter robiniae (Prokaryotes > Bacteria > Bacteroidota > Mucilaginibacter)
The steps and any description are KEGG's general ones. This genome's genes are matched to them by orthology.
Class: Pathway map

CMP-KDO biosynthesis, ribulose-5P => CMP-KDO (module M00063, complete in this genome)
1) D-Ribulose 5-phosphate => D-Arabinose 5-phosphate. D-Arabinose 5-phosphate <=> D-Ribulose 5-phosphate (R01530, EC 5.3.1.13). Catalysed by arabinose-5-phosphate isomerase: HH214_01590.
2) D-Arabinose 5-phosphate => 3-Deoxy-D-manno-octulosonate 8-phosphate. 3-Deoxy-D-manno-octulosonate 8-phosphate + Orthophosphate <=> Phosphoenolpyruvate + D-Arabinose 5-phosphate + H2O (R03254, EC 2.5.1.55). Catalysed by 2-dehydro-3-deoxyphosphooctonate aldolase (KDO 8-P synthase): kdsA (HH214_01585).
3) 3-Deoxy-D-manno-octulosonate 8-phosphate => 3-Deoxy-D-manno-octulosonate. 3-Deoxy-D-manno-octulosonate 8-phosphate + H2O <=> 3-Deoxy-D-manno-octulosonate + Orthophosphate (R03350, EC 3.1.3.45). Catalysed by 3-deoxy-D-manno-octulosonate 8-phosphate phosphatase (KDO 8-P phosphatase): HH214_20020.
4) 3-Deoxy-D-manno-octulosonate => CMP-3-deoxy-D-manno-octulosonate. CTP + 3-Deoxy-D-manno-octulosonate <=> Diphosphate + CMP-3-deoxy-D-manno-octulosonate (R03351, EC 2.7.7.38). Catalysed by 3-deoxy-manno-octulosonate cytidylyltransferase (CMP-KDO synthetase): kdsB (HH214_00600).

dTDP-L-Rha biosynthesis, Glc-1P => dTDP-L-Rha (module M00793, complete in this genome)
1) D-Glucose 1-phosphate => dTDP-glucose. dTTP + D-Glucose 1-phosphate <=> Diphosphate + dTDP-glucose (R02328, EC 2.7.7.24). Catalysed by glucose-1-phosphate thymidylyltransferase: rfbA (HH214_07240).
2) dTDP-glucose => dTDP-4-oxo-6-deoxy-D-glucose. dTDP-glucose <=> dTDP-4-oxo-6-deoxy-D-glucose + H2O (R06513, EC 4.2.1.46). Catalysed by dTDP-glucose 4,6-dehydratase: rfbB (HH214_03515), HH214_03525, HH214_14335.
3) dTDP-4-oxo-6-deoxy-D-glucose <=> dTDP-4-dehydro-beta-L-rhamnose (R06514, EC 5.1.3.13). Catalysed by dTDP-4-dehydrorhamnose 3,5-epimerase: rfbC (HH214_07095).
4) dTDP-4-dehydro-beta-L-rhamnose => dTDP-L-rhamnose. dTDP-L-rhamnose + NADP+ <=> dTDP-4-dehydro-beta-L-rhamnose + NADPH + H+ (R02777, EC 1.1.1.133). Catalysed by dTDP-4-dehydrorhamnose reductase: rfbD (HH214_14360), HH214_15015.

GDP-Man biosynthesis, Fru-6P => GDP-Man (module M01000, complete in this genome)
1) D-Fructose 6-phosphate <=> D-Mannose 6-phosphate. D-Mannose 6-phosphate <=> D-Fructose 6-phosphate (R00772, EC 5.3.1.8). Catalysed by mannose-6-phosphate isomerase: HH214_04610.
2) D-Mannose 6-phosphate <=> D-Mannose 1-phosphate (R01818, EC 5.4.2.8). Catalysed by phosphomannomutase: glmM (HH214_00090).
3) D-Mannose 1-phosphate => GDP-mannose. GTP + D-Mannose 1-phosphate <=> Diphosphate + GDP-mannose (R00885, EC 2.7.7.13). Catalysed by mannose-1-phosphate guanylyltransferase: HH214_20970.

GDP-L-Fuc biosynthesis, GDP-Man => GDP-L-Fuc (module M01016, complete in this genome)
1) GDP-mannose => GDP-4-dehydro-6-deoxy-D-mannose. GDP-mannose <=> GDP-4-dehydro-6-deoxy-D-mannose + H2O (R00888, EC 4.2.1.47). Catalysed by GDPmannose 4,6-dehydratase: gmd (HH214_00285), gmd (HH214_14320).
2) GDP-4-dehydro-6-deoxy-D-mannose => GDP-L-fucose. GDP-L-fucose + NADP+ <=> GDP-4-dehydro-6-deoxy-D-mannose + NADPH + H+ (R05692, EC 1.1.1.271). Catalysed by GDP-L-fucose synthase: HH214_00280, HH214_14325.

UDP-GlcA/GalA biosynthesis, UDP-Glc => UDP-GlcA => UDP-GalA (module M00999, complete in this genome)
1) UDP-glucose => UDP-glucuronate. UDP-glucose + H2O + 2 NAD+ <=> UDP-glucuronate + 2 NADH + 2 H+ (R00286, EC 1.1.1.22). Catalysed by UDPglucose 6-dehydrogenase: HH214_03530, HH214_14330.
2) UDP-glucuronate <=> UDP-D-galacturonate (R01385, EC 5.1.3.6). Catalysed by UDP-glucuronate 4-epimerase: HH214_16885.

UDP-Galf biosynthesis, UDP-Glc => UDP-Galf (module M01004, complete in this genome)
1) UDP-glucose <=> UDP-alpha-D-galactose (R00291, EC 5.1.3.2). Catalysed by UDP-glucose 4-epimerase: galE (HH214_03520).
2) UDP-alpha-D-galactose <=> UDP-alpha-D-galactofuranose (R00505, EC 5.4.99.9). Catalysed by UDP-galactopyranose mutase: glf (HH214_12090), glf (HH214_17590).

UDP-MurNAc biosynthesis, Fru-6P => UDP-MurNAc (module M00995, partly present)
1) D-Fructose 6-phosphate => D-Glucosamine 6-phosphate. L-Glutamine + D-Fructose 6-phosphate <=> L-Glutamate + D-Glucosamine 6-phosphate (R00768, EC 2.6.1.16). Catalysed by glutamine---fructose-6-phosphate transaminase (isomerizing): glmS (HH214_11830).
2) D-Glucosamine 6-phosphate => alpha-D-Glucosamine 1-phosphate. Reaction R02060. No gene is listed for this step.
3) alpha-D-Glucosamine 1-phosphate => N-Acetyl-alpha-D-glucosamine 1-phosphate. Reaction R05332. No gene is listed for this step.
4) N-Acetyl-alpha-D-glucosamine 1-phosphate => UDP-N-acetyl-alpha-D-glucosamine. Reaction R00416. No gene is listed for this step.
5) UDP-N-acetyl-alpha-D-glucosamine => UDP-N-acetyl-3-(1-carboxyvinyl)-D-glucosamine. Phosphoenolpyruvate + UDP-N-acetyl-alpha-D-glucosamine <=> UDP-N-acetyl-3-(1-carboxyvinyl)-D-glucosamine + Orthophosphate (R00660, EC 2.5.1.7). Catalysed by UDP-N-acetylglucosamine 1-carboxyvinyltransferase: murA (HH214_06740).
6) UDP-N-acetyl-3-(1-carboxyvinyl)-D-glucosamine => UDP-N-acetylmuramate. UDP-N-acetylmuramate + NAD+ <=> UDP-N-acetyl-3-(1-carboxyvinyl)-D-glucosamine + NADH + H+ (R03191, EC 1.3.1.98). Catalysed by UDP-N-acetylmuramate dehydrogenase: murB (HH214_06255). Alternatively: UDP-N-acetylmuramate + NADP+ <=> UDP-N-acetyl-3-(1-carboxyvinyl)-D-glucosamine + NADPH + H+ (R03192, EC 1.3.1.98). Catalysed by UDP-N-acetylmuramate dehydrogenase: murB.

ADP-LDmanHep biosynthesis, sedoheptulose-7P => ADP-LDmanHep (module M00064, partly present)
1) Sedoheptulose 7-phosphate <=> D-glycero-beta-D-manno-Heptose 7-phosphate (R05645, EC 5.3.1.28). Catalysed by D-sedoheptulose 7-phosphate isomerase: HH214_14355.
2) D-glycero-beta-D-manno-Heptose 7-phosphate => D-glycero-beta-D-manno-Heptose 1,7-bisphosphate. Reaction R05646. No gene is listed for this step.
3) D-glycero-beta-D-manno-Heptose 1,7-bisphosphate => D-glycero-beta-D-manno-Heptose 1-phosphate. D-glycero-beta-D-manno-Heptose 1,7-bisphosphate + H2O <=> D-glycero-beta-D-manno-Heptose 1-phosphate + Orthophosphate (R05647, EC 3.1.3.82). Catalysed by D-glycero-D-manno-heptose 1,7-bisphosphate phosphatase: HH214_20125.
4) D-glycero-beta-D-manno-Heptose 1-phosphate => ADP-D-glycero-beta-D-manno-heptose. ATP + D-glycero-beta-D-manno-Heptose 1-phosphate <=> Diphosphate + ADP-D-glycero-beta-D-manno-heptose (R05644, EC 2.7.7.70). Catalysed by D-glycero-beta-D-manno-heptose 1-phosphate adenylyltransferase: rfaE2 (HH214_17290).
5) ADP-D-glycero-beta-D-manno-heptose => ADP-L-glycero-beta-D-manno-heptose. Reaction R05176. No gene is listed for this step.

GDP-DDmanHep biosynthesis, sedoheptulose-7P => GDP-DDmanHep (module M01028, partly present)
1) Sedoheptulose 7-phosphate <=> D-glycero-alpha-D-manno-Heptose 7-phosphate (R09769, EC 5.3.1.28). Catalysed by D-sedoheptulose 7-phosphate isomerase: HH214_14355.
2) D-glycero-alpha-D-manno-Heptose 7-phosphate => D-glycero-alpha-D-manno-Heptose 1,7-bisphosphate. Reaction R09770. No gene is listed for this step.
3) D-glycero-alpha-D-manno-Heptose 1,7-bisphosphate => D-glycero-alpha-D-manno-Heptose 1-phosphate. D-glycero-alpha-D-manno-Heptose 1,7-bisphosphate + H2O <=> D-glycero-alpha-D-manno-Heptose 1-phosphate + Orthophosphate (R09771, EC 3.1.3.83). Catalysed by D-glycero-D-manno-heptose 1,7-bisphosphate phosphatase: HH214_20125.
4) D-glycero-alpha-D-manno-Heptose 1-phosphate => GDP-D-glycero-alpha-D-manno-heptose. Reaction R09772. No gene is listed for this step.

UDP-GalNAcA biosynthesis, UDP-GlcNAc => UDP-GalNAcA (module M01036, partly present)
1) UDP-N-acetyl-alpha-D-glucosamine => UDP-N-acetyl-2-amino-2-deoxy-D-glucuronate. UDP-N-acetyl-alpha-D-glucosamine + 2 NAD+ + H2O <=> UDP-N-acetyl-2-amino-2-deoxy-D-glucuronate + 2 NADH + 2 H+ (R00421, EC 1.1.1.136). Catalysed by UDP-N-acetyl-D-glucosamine/UDP-N-acetyl-D-galactosamine dehydrogenase: HH214_17470.
2) UDP-N-acetyl-2-amino-2-deoxy-D-glucuronate <=> UDP-N-acetyl-D-galactosaminuronic acid. Reaction R08706. No gene is listed for this step.
3) From the substrate of step 1: UDP-N-acetyl-alpha-D-glucosamine <=> UDP-N-acetyl-D-galactosamine. Reaction R00418. No gene is listed for this step.
4) UDP-N-acetyl-D-galactosamine => UDP-N-acetyl-D-galactosaminuronic acid. UDP-N-acetyl-D-galactosamine + 2 NAD+ + H2O <=> UDP-N-acetyl-D-galactosaminuronic acid + 2 NADH + 2 H+ (R06894, EC 1.1.1.-). Catalysed by UDP-N-acetyl-D-glucosamine/UDP-N-acetyl-D-galactosamine dehydrogenase: HH214_17470.

Further reactions
* CDP-3,6-dideoxy-D-glucose <=> CDP-3,6-dideoxy-D-mannose (R04266, EC 5.1.3.10). Catalysed by CDP-paratose 2-epimerase: HH214_13615.
* alpha-D-Glucose 6-phosphate => D-Glucose 1-phosphate. D-Glucose 1-phosphate <=> alpha-D-Glucose 6-phosphate (R00959, EC 5.4.2.2). Catalysed by phosphoglucomutase: HH214_10815.
* myo-Inositol => D-Glucuronate. myo-Inositol + Oxygen <=> D-Glucuronate + H2O (R01184, EC 1.13.99.1). Catalysed by inositol oxygenase: HH214_12635.
* alpha-D-Galactose => alpha-D-Galactose 1-phosphate. ATP + alpha-D-Galactose <=> ADP + alpha-D-Galactose 1-phosphate (R01092, EC 2.7.1.6). Catalysed by galactokinase: HH214_11120.
* D-Glucose 1-phosphate => ADP-glucose. ATP + D-Glucose 1-phosphate <=> Diphosphate + ADP-glucose (R00948, EC 2.7.7.27). Catalysed by glucose-1-phosphate adenylyltransferase: HH214_12360.
* dTDP-6-deoxy-beta-L-talose <=> dTDP-L-rhamnose (R10279, EC 5.1.3.25). Catalysed by dTDP-L-rhamnose 4-epimerase: HH214_13610.
* alpha-D-Glucose 6-phosphate <=> D-Fructose 6-phosphate (R13199, EC 5.3.1.9). Catalysed by glucose-6-phosphate isomerase: pgi (HH214_07700).
* UDP-L-arabinose <=> UDP-L-arabinofuranose (R09009, EC 5.4.99.9). Catalysed by UDP-galactopyranose mutase: glf.

Modules complete in this genome
* CMP-KDO biosynthesis, ribulose-5P => CMP-KDO (M00063)
* dTDP-L-Rha biosynthesis, Glc-1P => dTDP-L-Rha (M00793)
* GDP-L-Fuc biosynthesis, GDP-Man => GDP-L-Fuc (M01016)
* UDP-GlcA/GalA biosynthesis, UDP-Glc => UDP-GlcA => UDP-GalA (M00999)
* UDP-Galf biosynthesis, UDP-Glc => UDP-Galf (M01004)
* GDP-Man biosynthesis, Fru-6P => GDP-Man (M01000)
